One subsystem of Gut microbiome atlas model msp_1355, a genome-scale metabolic model of Ruminococcaceae bacterium UBA6353 (metagenomic species pangenome msp_1355): 6 reactions.
The model file names no subsystems; reactions are grouped by the subsystem or pathway that their identifiers have in BiGG, VMH, KEGG or MetaCyc, so a group may be only a fragment of its pathway.

reaction | equation | compartment | EC | gene rule | PMID
3-Carboxy-3-hydroxy-4-methylpentanoate 3-methyl-2-oxobutanoate-lyase | H2O + Acetyl-CoA + 3-Methyl-2-oxobutanoate → CoA + H+ + 2-Isopropylmalate | cytosol | 2.3.3.13, 4.1.3.12 | - | -
2-Isopropylmalate hydro-lyase | 2-Isopropylmalate ⇌ H2O + 2-Isopropylmaleate | cytosol | 4.2.1.33 | - | -
3-Isopropylmalate hydro-lyase | 3-Isopropylmalate ⇌ H2O + 2-Isopropylmaleate | cytosol | 4.2.1.33 | - | -
(R)-2-Methylmalate hydro-lyase | D-Citramalate ⇌ H2O + Citraconate | cytosol | 4.2.1.35 | - | -
rxn02751 | H2O + Citraconate ⇌ D-erythro-3-Methylmalate | cytosol | - | - | -
2-aceto-2-hydroxybutanoate synthase | Pyruvate + H+ + 2-Oxobutyrate → CO2 + 2-Aceto-2-hydroxybutanoate | cytosol | 4.1.3.18 | - | -

Subsystem: Valine, leucine and isoleucine biosynthesis